Organism: Mus musculus
Category: Metabolite Pathway / Metabolic

Description:
A triglyceride (TG, triacylglycerol, TAG, or triacylglyceride) is an ester derived from glycerol and three fatty acids. Triglycerides are the main constituents of body fat in humans and other animals, as well as vegetable fat. They are also present in the blood to enable the bidirectional transference of adipose fat and blood glucose from the liver, and are a major component of human skin oils. (Wikipedia) De novo biosynthesis of triglycerides is also known as the phosphatidic acid pathway, and it is mainly associated with the liver and adipose tissue. All membrane-localized enzymes are coloured dark green in the image. First, dihydroxyacetone phosphate (or glycerone phosphate) from glycolysis is used by the cytosolic enzyme glycerol-3-phosphate dehydrogenase [NAD(+)] to synthesize sn-glycerol 3-phosphate. Second, the mitochondrial outer membrane enzyme glycerol-3-phosphate acyltransferase esterifies an acyl-group to the sn-1 position of sn-glycerol 3-phosphate to form 1-acyl-sn-glycerol 3-phosphate (lysophosphatidic acid or LPA). The next three steps are localized to the endoplasmic reticulum membrane. The enzyme 1-acyl-sn-glycerol-3-phosphate acyltransferase converts LPA into phosphatidic acid (1,2-diacyl-sn-glycerol 3-phosphate) by esterifying an acyl-group to the sn-2 position of the glycerol backbone. Next, magnesium-dependent phosphatidate phosphatase catalyzes the conversion of phosphatidic acid into diacylglycerol. Last, the enzyme diacylglycerol O-acyltransferase synthesizes triacylglycerol from diacylglycerol and a fatty acyl-CoA.

Proteins:
Glycerol-3-phosphate dehydrogenase [NAD(+)], cytoplasmic (Gpd1, P13707)

Metabolites:
Coenzyme A; DG(14:0/18:3(9Z,12Z,15Z)/0:0); Dihydroxyacetone phosphate; Glycerol 3-phosphate; Hydrogen Ion; LysoPA(14:0/0:0); Myristoleoyl-CoA; NAD; NADH; PA(14:0/18:3(9Z,12Z,15Z)); Phosphate; Tetradecanoyl-CoA ; TG(14:0/18:3(9Z,12Z,15Z)/14:1(9Z)); Water; α-Linolenoyl-CoA

Reactions among these elements:
1. Dihydroxyacetone phosphate + NADH => Glycerol 3-phosphate + NAD; catalyst: Glycerol-3-phosphate dehydrogenase [NAD(+)], cytoplasmic (Gpd1)
2. Tetradecanoyl-CoA  + Glycerol 3-phosphate => Coenzyme A + LysoPA(14:0/0:0); catalyst: Glycerol-3-phosphate acyltransferase (Gpam), glycerol-3-phosphate acyltransferase
3. LysoPA(14:0/0:0) + α-Linolenoyl-CoA => Coenzyme A + PA(14:0/18:3(9Z,12Z,15Z)); catalyst: 1-Acyl-sn-glycerol-3-phosphate acyltransferase (Agpat2)
4. PA(14:0/18:3(9Z,12Z,15Z)) + Water => DG(14:0/18:3(9Z,12Z,15Z)/0:0) + Phosphate; catalyst: Phosphatidate phosphatase (Lpin1)
5. DG(14:0/18:3(9Z,12Z,15Z)/0:0) + Myristoleoyl-CoA => TG(14:0/18:3(9Z,12Z,15Z)/14:1(9Z)) + Coenzyme A; catalyst: Diacylglycerol O-acyltransferase

References:
PMID 3027100, PMID 3755721, PMID 3015943, PMID 1721057, PMID 16682971, PMID 16141072, PMID 9299423, PMID 14656967, PMID 15367102, PMID 11792863, PMID 11138012, PMID 9789033

Pathway: De Novo Triacylglycerol Biosynthesis TG(14:0/18:3(9Z,12Z,15Z)/14:1(9Z)) (SMP0132152)